EMBL GEMs Prevotella buccalis ATCC 35310: Reactions with no subsystem
Organism: Prevotella buccalis ATCC 35310
8 reactions and 7 genes.

- L-Glutamate + Mercaptopyruvate => 2-Oxoglutarate + L-Cysteine in the cytosol. Cysteine transaminase irreversible (EC 2.6.1.3), no gene assigned.
- 0.000215957 10-Formyltetrahydrofolate + 0.497466 L-Alanine + 0.000215957 S-Adenosyl-L-methionine + 0.286451 L-Arginine + 0.233442 L-Asparagine + 0.233442 L-Aspartate + 52.4155 ATP + 0.00504062 Calcium + 0.00504062 Chloride + 0.000557809 CoA + 9.68419e-05 Co2+ + 0.129292 CTP + 0.000686609 Cu2+ + 0.0886878 L-Cysteine + 0.0253397 DATP + 0.0261638 DCTP + 0.0261638 DGTP + 0.0253397 DTTP + 0.000215957 FAD + 0.00650293 Fe2+ + 0.00756142 Fe3+ + 0.254849 L-Glutamine + 0.254849 L-Glutamate + 0.59329 Glycine + 0.208303 GTP + 47.0666 H2O + 0.0917461 L-Histidine + 0.281354 L-Isoleucine + 0.189029 Potassium + 0.436303 L-Leucine + 0.332324 L-Lysine + 0.148832 L-Methionine + 0.00840103 Magnesium + 0.000215957 5,10-Methylenetetrahydrofolate + 0.000669178 Mn2+ + 9.68419e-05 Menaquinol 8 + 0.00177318 NAD+ + 0.000432883 NADP+ + 0.179414 L-Phenylalanine + 0.214074 L-Proline + 0.000215957 Pyridoxal 5'-phosphate + 0.000215957 Riboflavin + 0.208977 L-Serine + 0.004201 Sulfate + 0.000215957 5,6,7,8-Tetrahydrofolate + 0.000215957 Thiamine diphosphate + 0.245675 L-Threonine + 0.0550478 L-Tryptophan + 0.133541 L-Tyrosine + 0.0968419 Undecaprenyl-diphospho-N-acetylmuramoyl-(N-acetylglucosamine)-L-ala-D-glu-meso-2,6-diaminopimeloyl-D-ala-D-ala + 0.139553 UTP + 0.409798 L-Valine + 0.000330231 Zinc => 52.2462 ADP + 52.2462 H+ + 52.242 Phosphate + 0.749462 Diphosphate in the cytosol. Biomass reaction, no gene assigned.
- 5-Formamido-1-(5-phospho-D-ribosyl)imidazole-4-carboxamide => H2O + IMP in the cytosol. IMP cyclohydrolase (EC 3.5.4.10), encoded by WP_004350757.1.
- 3-Phospho-D-glyceroyl phosphate + ADP <=> 3-Phospho-D-glycerate + ATP in the cytosol. Phosphoglycerate kinase, encoded by WP_004350367.1.
- 3-Phospho-D-glycerate <=> D-Glycerate 2-phosphate in the cytosol. Phosphoglycerate mutase (EC 5.4.2.12), encoded by WP_004350814.1 or WP_040562678.1.
- 2 S-Adenosyl-L-methionine + Coproporphyrinogen III + 2 NADPH + 2 Ferredoxin (oxidized form 4:2) => 2 CO2 + 2 5'-Deoxyadenosine + 2 H+ + 2 L-Methionine + 2 NADP+ + Protoporphyrinogen IX + 2 Ferredoxin (reduced form 4:2) in the cytosol. Oxygen Independent coproporphyrinogen-III oxidase, encoded by WP_004350473.1.
- H+ + NADH + 2 NADP+ + Ferredoxin (reduced form 4:2) => NAD+ + 2 NADPH + Ferredoxin (oxidized form 4:2) in the cytosol. Ferredoxin : nadp reductase, encoded by NQ518_RS03145.
- CoA + Pyruvate + Ferredoxin (oxidized form 4:2) <=> Acetyl-CoA + CO2 + H+ + Ferredoxin (reduced form 4:2) in the cytosol. Pyruvate synthase, encoded by WP_004349530.1.